KBase model GCF_000738435.1: Galactose metabolism
Organism: Planktomarina temperata RCA23
7 reactions and 5 genes.
The model file names no subsystems; reactions are grouped by the subsystem or pathway that their identifiers have in BiGG, VMH, KEGG or MetaCyc, so a group may be only a fragment of its pathway.

1. UDPglucose 4-epimerase (rxn00214_c0), EC 5.1.3.2
   UDP-glucose <-> UDP-galactose  (cytosol)
   Genes: RCA23_RS14770 and RCA23_RS09615
   KEGG R00291

2. ATP:2-dehydro-3-deoxy-galactonokinase (rxn02429_c0), EC 2.7.1.178, 2.7.1.58
   ATP + 2-Dehydro-3-deoxy-D-galactonate <-> ADP + H+ + 2-Dehydro-3-deoxy-D-galactonate 6-phosphate  (cytosol)
   Genes: RCA23_RS00710
   KEGG R03387

3. 2-dehydro-3-deoxy-D-galactonate-6-phosphate D-glyceraldehyde-3-phosphate-lyase (pyruvate-forming) (rxn00783_c0), EC 4.1.2.21, 4.1.2.55
   2-Dehydro-3-deoxy-D-galactonate 6-phosphate <-> Pyruvate + Glyceraldehyde3-phosphate  (cytosol)
   Genes: RCA23_RS00705
   KEGG R01064

4. a-galactosidase (stachyose) (rxn02596_c0), EC 3.2.1.22
   H2O + Stachyose -> Galactose + Melitose  (cytosol)
   Genes: RCA23_RS00720
   KEGG R06152

5. melibiose galactohydrolase (rxn00817_c0), EC 3.2.1.22
   H2O + Melibiose <-> D-Glucose + Galactose  (cytosol)
   Genes: RCA23_RS00720
   KEGG R06091

6. Raffinose galactohydrolase (rxn00818_c0), EC 3.2.1.22
   H2O + Melitose -> Sucrose + Galactose  (cytosol)
   Genes: RCA23_RS00720
   KEGG R06070

7. rxn03838 (rxn03838_c0), EC 3.2.1.22
   H2O + Manninotriose -> Galactose + Melibiose  (cytosol)
   Genes: RCA23_RS00720
   KEGG R06096